KBase model GCF_000237065.1: Transport, Inner Membrane
Organism: Pseudomonas ogarae
52 reactions and 102 genes.
The model file names no subsystems; reactions are grouped by the subsystem or pathway that their identifiers have in BiGG, VMH, KEGG or MetaCyc, so a group may be only a fragment of its pathway.

1. Urea transport via facilitate diffusion
   Urea [extracellular space] <=> Urea [cytosol]
   Genes: PSF113_RS52045

2. D-xylose transport via ABC system
   H2O [cytosol] + ATP [cytosol] + Xylose [extracellular space] => ADP [cytosol] + Phosphate [cytosol] + H+ [cytosol] + Xylose [cytosol]
   Genes: PSF113_RS46480 and PSF113_RS46485 and PSF113_RS46490

3. Cob(1)alamin transport via ABC system, EC 3.6.3.33
   H2O [cytosol] + ATP [cytosol] + Cbl [extracellular space] => ADP [cytosol] + Phosphate [cytosol] + H+ [cytosol] + Cbl [cytosol]
   Genes: PSF113_RS56965 and PSF113_RS56960

4. D-glucosamine transport via PEP:Pyr PTS
   Phosphoenolpyruvate [cytosol] + GLUM [extracellular space] <=> Pyruvate [cytosol] + D-Glucosamine phosphate [cytosol]
   Genes: PSF113_RS34790 and PSF113_RS35620

5. D-fructose transport via PEP:Pyr PTS
   Phosphoenolpyruvate [cytosol] + D-Fructose [extracellular space] <=> Pyruvate [cytosol] + D-fructose-1-phosphate [cytosol]
   Genes: PSF113_RS34790 and PSF113_RS35620 and PSF113_RS34800

6. mannitol transport via PEP:Pyr PTS
   Phosphoenolpyruvate [cytosol] + D-Mannitol [extracellular space] <=> Pyruvate [cytosol] + D-mannitol-1-phosphate [cytosol]
   Genes: PSF113_RS35620 and PSF113_RS34790

7. maltose transport via PEP:Pyr PTS
   Phosphoenolpyruvate [cytosol] + Maltose [extracellular space] <=> Pyruvate [cytosol] + maltose-6-phosphate [cytosol]
   Genes: (PSF113_RS43110 and PSF113_RS35615) or (PSF113_RS34790 and PSF113_RS35620)

8. sucrose transport via PEP:Pyr PTS
   Phosphoenolpyruvate [cytosol] + Sucrose [extracellular space] <=> Pyruvate [cytosol] + 6-Phosphosucrose [cytosol]
   Genes: PSF113_RS34790 and PSF113_RS35620

9. Galactitol transport via PEP:Pyr PTS
   Phosphoenolpyruvate [cytosol] + Dulcose [extracellular space] <=> Pyruvate [cytosol] + Galactitol 1-phosphate [cytosol]
   Genes: PSF113_RS35620 and PSF113_RS34790

10. N-Acetyl-D-glucosamine transport via PEP:Pyr PTS
   Phosphoenolpyruvate [cytosol] + N-Acetyl-D-glucosamine [extracellular space] <=> Pyruvate [cytosol] + N-Acetyl-D-glucosamine 6-phosphate [cytosol]
   Genes: PSF113_RS34790 and PSF113_RS35620

11. arbutin transport via PEP:Pyr PTS
   Phosphoenolpyruvate [cytosol] + Ursin [extracellular space] <=> Pyruvate [cytosol] + Arbutin-6P [cytosol]
   Genes: PSF113_RS35620 and PSF113_RS34790

12. D-sorbitol transport via PEP:Pyr PTS
   Phosphoenolpyruvate [cytosol] + Sorbitol [extracellular space] <=> Pyruvate [cytosol] + Sorbitol 6-phosphate [cytosol]
   Genes: PSF113_RS35620 and PSF113_RS34790

13. D-mannose transport via PEP:Pyr PTS
   Phosphoenolpyruvate [cytosol] + D-Mannose [extracellular space] <=> Pyruvate [cytosol] + D-mannose-6-phosphate [cytosol]
   Genes: PSF113_RS35620 and PSF113_RS34790

14. D-glucose transport via PEP:Pyr PTS
   D-Glucose [extracellular space] + Phosphoenolpyruvate [cytosol] <=> Pyruvate [cytosol] + D-glucose-6-phosphate [cytosol]
   Genes: PSF113_RS35620 and PSF113_RS34790

15. trehalose transport via PEP:Pyr PTS
   Phosphoenolpyruvate [cytosol] + TRHL [extracellular space] <=> Pyruvate [cytosol] + Trehalose 6-phosphate [cytosol]
   Genes: PSF113_RS35605 and PSF113_RS35620 and PSF113_RS34790

16. ATP phosphohydrolase (glycerol-3-phosphate-importing), EC 3.6.3.20, 7.6.2.j
   H2O [cytosol] + ATP [cytosol] + Glycerol-3-phosphate [extracellular space] => ADP [cytosol] + Phosphate [cytosol] + H+ [cytosol] + Glycerol-3-phosphate [cytosol]
   Genes: PSF113_RS40230 or PSF113_RS40240 or (PSF113_RS40250 and PSF113_RS40235)

17. Na+/glutamate symport
   L-Glutamate [extracellular space] + Na+ [extracellular space] <=> L-Glutamate [cytosol] + Na+ [cytosol]
   Genes: PSF113_RS50425 and PSF113_RS59660

18. nonpolar-amino-acid-transporting ATPase, EC 3.6.3.22
   H2O [cytosol] + ATP [cytosol] + L-Leucine [extracellular space] => ADP [cytosol] + Phosphate [cytosol] + H+ [cytosol] + L-Leucine [cytosol]
   Genes: (PSF113_RS36680 and PSF113_RS45690 and PSF113_RS33320) or PSF113_RS33300 or (PSF113_RS45700 and PSF113_RS33310 and PSF113_RS36690) or (PSF113_RS45710 and PSF113_RS36685 and PSF113_RS33315) or (PSF113_RS36695 and PSF113_RS33305 and PSF113_RS45705) or PSF113_RS36700

19. nonpolar-amino-acid-transporting ATPase, EC 3.6.3.22
   H2O [cytosol] + ATP [cytosol] + L-Methionine [extracellular space] => ADP [cytosol] + Phosphate [cytosol] + L-Methionine [cytosol] + H+ [cytosol]
   Genes: PSF113_RS31555 and PSF113_RS30360 and PSF113_RS30355 and PSF113_RS31565 and PSF113_RS31430

20. succinate transport via proton symport (2 H)
   Succinate [extracellular space] + 2 H+ [extracellular space] <=> Succinate [cytosol] + 2 H+ [cytosol]
   Genes: PSF113_RS48035 and PSF113_RS52965

21. ATP phosphohydrolase (polar-amino-acid-importing), EC 3.6.3.21
   H2O [cytosol] + ATP [cytosol] + L-Histidine [extracellular space] => ADP [cytosol] + Phosphate [cytosol] + H+ [cytosol] + L-Histidine [cytosol]
   Genes: (PSF113_RS36525 and PSF113_RS44375) or (PSF113_RS44385 and PSF113_RS31980 and PSF113_RS36510) or (PSF113_RS53240 and PSF113_RS44380 and PSF113_RS36520)

22. ethanesulfonate transport via ABC system
   H2O [cytosol] + ATP [cytosol] + ethanesulfonate [extracellular space] => ADP [cytosol] + Phosphate [cytosol] + H+ [cytosol] + ethanesulfonate [cytosol]
   Genes: PSF113_RS58975 and PSF113_RS58990 and PSF113_RS58980

23. ATP phosphohydrolase (taurine-importing), EC 3.6.3.36, 3.A.1.17.-
   H2O [cytosol] + ATP [cytosol] + Taurine [extracellular space] => ADP [cytosol] + Phosphate [cytosol] + H+ [cytosol] + Taurine [cytosol]
   Genes: (PSF113_RS58975 and PSF113_RS58990 and PSF113_RS58980) or PSF113_RS45890 or (PSF113_RS31320 and PSF113_RS31640) or (PSF113_RS31645 and PSF113_RS31315) or (PSF113_RS31635 and PSF113_RS31325)

24. spermidine transport via ABC system, EC 3.6.3.31
   H2O [cytosol] + ATP [cytosol] + Spermidine [extracellular space] => ADP [cytosol] + Phosphate [cytosol] + H+ [cytosol] + Spermidine [cytosol]
   Genes: PSF113_RS54105 and PSF113_RS49755 and PSF113_RS35800 and PSF113_RS35795 and PSF113_RS58930 and PSF113_RS57545 and PSF113_RS57550 and PSF113_RS58925 and PSF113_RS35785 and PSF113_RS57535 and PSF113_RS58920 and PSF113_RS35790 and PSF113_RS57540

25. D-methionine transport via ABC system, EC 7.4.2.j
   H2O [cytosol] + ATP [cytosol] + D-Methionine [extracellular space] => ADP [cytosol] + Phosphate [cytosol] + H+ [cytosol] + D-Methionine [cytosol]
   Genes: PSF113_RS31555 and PSF113_RS30360 and PSF113_RS30355 and PSF113_RS31565 and PSF113_RS31430

26. ATP phosphohydrolase (polar-amino-acid-importing), EC 3.6.3.21
   H2O [cytosol] + ATP [cytosol] + L-Lysine [extracellular space] => ADP [cytosol] + Phosphate [cytosol] + L-Lysine [cytosol] + H+ [cytosol]
   Genes: PSF113_RS36530 and PSF113_RS44370

27. putrescine transport via ABC system, EC 3.6.3.31
   H2O [cytosol] + ATP [cytosol] + Putrescine [extracellular space] => ADP [cytosol] + Phosphate [cytosol] + H+ [cytosol] + Putrescine [cytosol]
   Genes: PSF113_RS54105 and PSF113_RS35790 and PSF113_RS49755 and PSF113_RS35795 and PSF113_RS35800 and PSF113_RS58930 and PSF113_RS57545 and PSF113_RS57550 and PSF113_RS35785 and PSF113_RS57535 and PSF113_RS58920 and PSF113_RS58925 and PSF113_RS57540

28. L-arabinose transport via ABC system
   H2O [cytosol] + ATP [cytosol] + L-Arabinose [extracellular space] => ADP [cytosol] + Phosphate [cytosol] + H+ [cytosol] + L-Arabinose [cytosol]
   Genes: (PSF113_RS51400 and PSF113_RS40680) or (PSF113_RS51395 and PSF113_RS40685) or (PSF113_RS40690 and PSF113_RS51390)

29. ATP phosphohydrolase (disaccharide-importing), EC 3.6.3.18
   H2O [cytosol] + ATP [cytosol] + Amylotriose [extracellular space] => ADP [cytosol] + Phosphate [cytosol] + H+ [cytosol] + Amylotriose [cytosol]
   Genes: (PSF113_RS43110 and PSF113_RS35615) or (PSF113_RS43090 and PSF113_RS43105 and PSF113_RS43095 and PSF113_RS43100)

30. Fumarate transport via proton symport (2 H)
   2 H+ [extracellular space] + Fumarate [extracellular space] <=> 2 H+ [cytosol] + Fumarate [cytosol]
   Genes: PSF113_RS48035 and PSF113_RS52965

31. ATP phosphohydrolase (polar-amino-acid-importing), EC 3.6.3.21
   H2O [cytosol] + ATP [cytosol] + L-Aspartate [extracellular space] => ADP [cytosol] + Phosphate [cytosol] + L-Aspartate [cytosol] + H+ [cytosol]
   Genes: PSF113_RS53695 and PSF113_RS53700 and PSF113_RS53685 and PSF113_RS53690

32. Aspartate transport via proton symport (2 H)
   L-Aspartate [extracellular space] + 2 H+ [extracellular space] <=> L-Aspartate [cytosol] + 2 H+ [cytosol]
   Genes: PSF113_RS48035 and PSF113_RS52965

33. Maltose-ABC transport, EC 3.6.3.18, 3.6.3.19, 3.A.1.1.-
   H2O [cytosol] + ATP [cytosol] + Maltose [extracellular space] => ADP [cytosol] + Phosphate [cytosol] + H+ [cytosol] + Maltose [cytosol]
   Genes: (PSF113_RS43110 and PSF113_RS35615) or PSF113_RS43090 or (PSF113_RS43105 and PSF113_RS43095 and PSF113_RS43100)

34. acetoacetate transport via proton symport
   H+ [extracellular space] + Acetoacetate [extracellular space] <=> H+ [cytosol] + Acetoacetate [cytosol]
   Genes: PSF113_RS55540

35. Butyrate transport via proton symport, reversible
   H+ [extracellular space] + Butyrate [extracellular space] <=> H+ [cytosol] + Butyrate [cytosol]
   Genes: PSF113_RS55540

36. ATP phosphohydrolase (polar-amino-acid-importing), EC 3.6.3.21
   H2O [cytosol] + ATP [cytosol] + L-Glutamate [extracellular space] => ADP [cytosol] + Phosphate [cytosol] + L-Glutamate [cytosol] + H+ [cytosol]
   Genes: PSF113_RS53695 and PSF113_RS53700 and PSF113_RS53685 and PSF113_RS53690

37. Isethionate transport via ABC system
   H2O [cytosol] + ATP [cytosol] + Isethionate [extracellular space] => ADP [cytosol] + Phosphate [cytosol] + H+ [cytosol] + Isethionate [cytosol]
   Genes: PSF113_RS58980 and PSF113_RS58990 and PSF113_RS58975

38. butanesulfonate transport via ABC system
   H2O [cytosol] + ATP [cytosol] + butanesulfonate [extracellular space] => ADP [cytosol] + Phosphate [cytosol] + H+ [cytosol] + butanesulfonate [cytosol]
   Genes: PSF113_RS58980 and PSF113_RS58990 and PSF113_RS58975

39. Glycine betaine transport via ABC system, EC 3.A.1.12.-
   H2O [cytosol] + ATP [cytosol] + BET [extracellular space] => ADP [cytosol] + Phosphate [cytosol] + H+ [cytosol] + BET [cytosol]
   Genes: (PSF113_RS41100 and PSF113_RS34820 and PSF113_RS32240) or (PSF113_RS30560 and PSF113_RS41060 and PSF113_RS32265 and PSF113_RS41095)

40. D-galactarte transport via proton symport, reversible, EC 2.A.3.1.-
   H+ [extracellular space] + D-Mucic acid [extracellular space] <=> H+ [cytosol] + D-Mucic acid [cytosol]
   Genes: PSF113_RS34940

41. Malate transport via proton symport (2 H)
   2 H+ [extracellular space] + L-Malate [extracellular space] <=> 2 H+ [cytosol] + L-Malate [cytosol]
   Genes: PSF113_RS48035 and PSF113_RS52965

42. nonpolar-amino-acid-transporting ATPase, EC 3.6.3.22
   H2O [cytosol] + ATP [cytosol] + L-Proline [extracellular space] => ADP [cytosol] + Phosphate [cytosol] + H+ [cytosol] + L-Proline [cytosol]
   Genes: (PSF113_RS41100 and PSF113_RS34820 and PSF113_RS32240) or (PSF113_RS30560 and PSF113_RS41060 and PSF113_RS32265 and PSF113_RS41095)

43. ATP phosphohydrolase (polar-amino-acid-importing), EC 3.6.3.21, 3.A.1.3.-
   H2O [cytosol] + ATP [cytosol] + L-Arginine [extracellular space] => ADP [cytosol] + Phosphate [cytosol] + L-Arginine [cytosol] + H+ [cytosol]
   Genes: PSF113_RS31970

44. arginine/ornithine antiporter
   L-Arginine [extracellular space] + Ornithine [cytosol] <=> L-Arginine [cytosol] + Ornithine [extracellular space]
   Genes: PSF113_RS36755 and PSF113_RS36760

45. ornithine transport via ABC system, EC 3.6.3.21
   H2O [cytosol] + ATP [cytosol] + Ornithine [extracellular space] => ADP [cytosol] + Phosphate [cytosol] + Ornithine [cytosol] + H+ [cytosol]
   Genes: PSF113_RS36530 and PSF113_RS44370

46. monosaccharide-transporting ATPase, EC 3.6.3.17
   H2O [cytosol] + ATP [cytosol] + D-Ribose [extracellular space] => ADP [cytosol] + Phosphate [cytosol] + H+ [cytosol] + D-Ribose [cytosol]
   Genes: PSF113_RS40535 and PSF113_RS40510 and PSF113_RS40520 and PSF113_RS40515

47. sulfoacetate transport via ABC system
   H2O [cytosol] + ATP [cytosol] + Sulfoacetate [extracellular space] => ADP [cytosol] + Phosphate [cytosol] + H+ [cytosol] + Sulfoacetate [cytosol]
   Genes: PSF113_RS58980 and PSF113_RS58990 and PSF113_RS58975

48. maltohexaose transport via ABC system
   H2O [cytosol] + ATP [cytosol] + Maltohexaose [extracellular space] => ADP [cytosol] + Phosphate [cytosol] + H+ [cytosol] + Maltohexaose [cytosol]
   Genes: (PSF113_RS43110 and PSF113_RS35615) or PSF113_RS43100 or PSF113_RS43095 or PSF113_RS43090 or PSF113_RS43105

49. nonpolar-amino-acid-transporting ATPase, EC 3.6.3.22
   H2O [cytosol] + ATP [cytosol] + L-Isoleucine [extracellular space] => ADP [cytosol] + Phosphate [cytosol] + H+ [cytosol] + L-Isoleucine [cytosol]
   Genes: (PSF113_RS36680 and PSF113_RS45690 and PSF113_RS33320) or PSF113_RS33300 or (PSF113_RS45700 and PSF113_RS33310 and PSF113_RS36690) or (PSF113_RS45710 and PSF113_RS36685 and PSF113_RS33315) or (PSF113_RS33305 and PSF113_RS36695 and PSF113_RS45705)

50. methanesulfonate transport via ABC system
   H2O [cytosol] + ATP [cytosol] + methanesulfonate [extracellular space] => ADP [cytosol] + Phosphate [cytosol] + H+ [cytosol] + methanesulfonate [cytosol]
   Genes: PSF113_RS58975 and PSF113_RS58990 and PSF113_RS58980

51. nonpolar-amino-acid-transporting ATPase, EC 3.6.3.22
   H2O [cytosol] + ATP [cytosol] + L-Valine [extracellular space] => ADP [cytosol] + Phosphate [cytosol] + H+ [cytosol] + L-Valine [cytosol]
   Genes: (PSF113_RS36680 and PSF113_RS45690 and PSF113_RS33320) or PSF113_RS33300 or (PSF113_RS45700 and PSF113_RS33310 and PSF113_RS36690) or (PSF113_RS45710 and PSF113_RS36685 and PSF113_RS33315) or (PSF113_RS33305 and PSF113_RS36695 and PSF113_RS45705)

52. manganese transport in via proton symport, EC 2.A.55.-.-
   Mn2+ [extracellular space] + H+ [extracellular space] => Mn2+ [cytosol] + H+ [cytosol]